Cardiolipin Biosynthesis CL(15:1(11Z)/16:1(9Z)/16:1(11Z)/25:1(9Z)) (PW012070)

Organism: Saccharomyces cerevisiae S288C
Source: YMDB

Proteins:
Probable 1-acyl-sn-glycerol-3-phosphate acyltransferase (SLC1, YDL052C, P33333); Glycerol-3-phosphate O-acyltransferase 1 (GPT1, YBL011W, P32784); Glycerol-3-phosphate O-acyltransferase 2 (GPT2, YKR067W, P36148); Lysophospholipid acyltransferase (ALE1, YOR175C, Q08548); CDP-diacylglycerol--glycerol-3-phosphate 3-phosphatidyltransferase (PGS1, YCL004W, P25578); Phosphatidate cytidylyltransferase (CDS1, YBR029C, P38221); Cardiolipin synthase (CRD1, YDL142C, Q07560); Lipase 5 (TGL5, YOR081C, Q12043); Lipase 4 (TGL4, YKR089C, P36165); Phosphatidylglycerophosphatase GEP4, mitochondrial (GEP4, YHR100C, P38812); Taz1p (N1NWI7); Cld1p (N1P9W4); Mitochondrial distribution and morphology protein 35 (MDM35, YKL053C-A, O60200); Mitochondrial distribution and morphology protein 10 (MDM10, YAL010C, P18409); Maintenance of mitochondrial morphology protein 1 (MMM1, YLL006W, P41800); Mitochondrial distribution and morphology protein 34 (MDM34, YGL219C, P53083); Phosphatidate cytidylyltransferase, mitochondrial (TAM41, YGR046W, P53230); Protein UPS1, mitochondrial (UPS1, YLR193C, Q05776); Lysophosphatidic acid:oleoyl-CoA acyltransferase 1 (LOA1, YPR139C, Q06508); Mitochondrial distribution and morphology protein 12 (MDM12, YOL009C, Q92328)

Metabolites:
Coenzyme A; Glycerol 3-phosphate; Pyrophosphate; LPA(16:0/0:0); Cytidine triphosphate; Palmityl-CoA; Dihydroxyacetone phosphate; Cytidine monophosphate; NADPH; NADP; hexadec-2-enoyl-CoA; palmitoyl-CoA; hydron; water; phosphate; PA(16:0/16:1(9Z)); CL(15:1(11Z)/16:1(9Z)/16:1(11Z)/25:1(9Z)); 1-MLCL(0:0/16:0/16:0/16:0); 2-MLCL(16:0/16:0/16:0/0:0); CDP-DG(15:1(11Z)/16:1(9Z)); CDP-DG(16:1(11Z)/25:1(9Z)); PA(15:1(11Z)/16:1(9Z)); PGP(15:1(11Z)/16:1(9Z)); PG(15:1(11Z)/16:1(9Z)); Glycerone phosphate

Reactions of these enzymes among the pathway's metabolites:
1. PA(15:1(11Z)/16:1(9Z)) + Hydrogen Ion + Cytidine triphosphate => Pyrophosphate + CDP-DG(15:1(11Z)/16:1(9Z)); enzyme: Phosphatidate cytidylyltransferase (CDS1), Phosphatidate cytidylyltransferase, mitochondrial (TAM41)
2. CDP-DG(15:1(11Z)/16:1(9Z)) + Glycerol 3-phosphate => PGP(15:1(11Z)/16:1(9Z)) + Hydrogen Ion + Cytidine monophosphate; enzyme: CDP-diacylglycerol--glycerol-3-phosphate 3-phosphatidyltransferase (PGS1)
3. PGP(15:1(11Z)/16:1(9Z)) + Water => Phosphate + PG(15:1(11Z)/16:1(9Z)); enzyme: Phosphatidylglycerophosphatase GEP4, mitochondrial (GEP4)
4. PG(15:1(11Z)/16:1(9Z)) + CDP-DG(16:1(11Z)/25:1(9Z)) => Cytidine monophosphate + Hydrogen Ion + CL(15:1(11Z)/16:1(9Z)/16:1(11Z)/25:1(9Z)); enzyme: Cardiolipin synthase (CRD1)
5. CL(15:1(11Z)/16:1(9Z)/16:1(11Z)/25:1(9Z)) => 1-MLCL(0:0/16:0/16:0/16:0); enzyme: Cld1p (N1P9W4)
6. 2-MLCL(16:0/16:0/16:0/0:0) => CL(15:1(11Z)/16:1(9Z)/16:1(11Z)/25:1(9Z)); enzyme: Taz1p (N1NWI7)